De Novo Triacylglycerol Biosynthesis TG(8:0/i-15:0/12:0) (SMP0037605, PW038508)

Organism: Homo sapiens
Category: Metabolite Pathway / Metabolic

Summary
A triglyceride (TG, triacylglycerol, TAG, or triacylglyceride) is an ester derived from glycerol and three fatty acids. Triglycerides are the main constituents of body fat in humans and other animals, as well as vegetable fat. They are also present in the blood to enable the bidirectional transference of adipose fat and blood glucose from the liver, and are a major component of human skin oils. (Wikipedia) De novo biosynthesis of triglycerides is also known as the phosphatidic acid pathway, and it is mainly associated with the liver and adipose tissue. All membrane-localized enzymes are coloured dark green in the image. First, dihydroxyacetone phosphate (or glycerone phosphate) from glycolysis is used by the cytosolic enzyme glycerol-3-phosphate dehydrogenase [NAD(+)] to synthesize sn-glycerol 3-phosphate. Second, the mitochondrial outer membrane enzyme glycerol-3-phosphate acyltransferase esterifies an acyl-group to the sn-1 position of sn-glycerol 3-phosphate to form 1-acyl-sn-glycerol 3-phosphate (lysophosphatidic acid or LPA). The next three steps are localized to the endoplasmic reticulum membrane. The enzyme 1-acyl-sn-glycerol-3-phosphate acyltransferase converts LPA into phosphatidic acid (1,2-diacyl-sn-glycerol 3-phosphate) by esterifying an acyl-group to the sn-2 position of the glycerol backbone. Next, magnesium-dependent phosphatidate phosphatase catalyzes the conversion of phosphatidic acid into diacylglycerol. Last, the enzyme diacylglycerol O-acyltransferase synthesizes triacylglycerol from diacylglycerol and a fatty acyl-CoA.

Steps
1. NADH + Dihydroxyacetone phosphate + Hydrogen Ion => NAD + Glycerol 3-phosphate; enzyme: Glycerol-3-phosphate dehydrogenase [NAD(+)], cytoplasmic (GPD1)
2. Octanoyl-CoA + Glycerol 3-phosphate => Coenzyme A + LPA(8:0/0:0); enzyme: Glycerol-3-phosphate acyltransferase 1, mitochondrial (GPAM)
3. LPA(8:0/0:0) + Isopentadecanoyl-CoA => Coenzyme A + PA(8:0/i-15:0); enzyme: 1-acyl-sn-glycerol-3-phosphate acyltransferase alpha (AGPAT1)
4. Water + PA(8:0/i-15:0) => DG(8:0/i-15:0/0:0) + Phosphate; enzyme: Phosphatidate phosphatase LPIN1 (LPIN1)
5. DG(8:0/i-15:0/0:0) + Lauroyl-CoA => Coenzyme A + TG(8:0/i-15:0/12:0); enzyme: Diacylglycerol O-acyltransferase 1 (DGAT1)

Linked pathways
Glycolysis via Dihydroxyacetone phosphate

Proteins
Glycerol-3-phosphate acyltransferase 1, mitochondrial (GPAM, Q9HCL2); Glycerol-3-phosphate dehydrogenase [NAD(+)], cytoplasmic (GPD1, P21695); 1-acyl-sn-glycerol-3-phosphate acyltransferase alpha (AGPAT1, Q99943); Diacylglycerol O-acyltransferase 1 (DGAT1, O75907); Phosphatidate phosphatase LPIN1 (LPIN1, Q14693)

Metabolites
Coenzyme A; DG(8:0/i-15:0/0:0); Dihydroxyacetone phosphate; Glycerol 3-phosphate; Hydrogen Ion; Isopentadecanoyl-CoA; LPA(8:0/0:0); Lauroyl-CoA; NAD; NADH; Octanoyl-CoA; PA(8:0/i-15:0); Phosphate; TG(8:0/i-15:0/12:0); Water

References
PMID 18238778, PMID 21873652, PMID 16214399, PMID 8944226, PMID 24549054, PMID 7772607, PMID 14702039, PMID 17974005